Heme and Siroheme Biosynthesis in an organism or community that the file does not name
Subsystem of 2015_07_15_model (marichards/methanococcus), a genome-scale metabolic model of an organism or community that the file does not name. It holds 8 reactions and 9 genes.

1. S-Adenosyl-L-methionine:uroporphyrin-III C-methyltransferase (rxn02056_c0), EC 4.99.1.4
   2 H + Siroheme <-> Sirohydrochlorin + Fe2  (cytosol)
   Genes: mmp0089

2. S-Adenosyl-L-methionine:uroporphyrin-III C-methyltransferase (rxn02774_c0), EC 1.3.1.76, 2.1.1.107
   NAD + Precorrin_2 <-> H + NADH + Sirohydrochlorin  (cytosol)
   Genes: mmp0966 or mmp0089

3. 5-Aminolevulinate hydro-lyase(adding 5-aminolevulinate and (rxn00029_c0), EC 4.2.1.24
   2 5-Aminolevulinate -> H + 2 H2O + Porphobilinogen  (cytosol)
   Genes: mmp1258

4. Porphobilinogen ammonia-lyase (polymerizing) (rxn00060_c0), EC 2.5.1.61, 4.3.1.8
   H2O + 4 Porphobilinogen -> 4 NH3 + Hydroxymethylbilane  (cytosol)
   Genes: mmp0872

5. Hydroxymethylbilane hydro-lyase(cyclizing) (rxn02264_c0), EC 4.2.1.75
   Hydroxymethylbilane <-> H2O + UroporphyrinogenIII  (cytosol)
   Genes: mmp0394

6. Uroporphyrinogen-III carboxy-lyase (rxn02288_c0), EC 4.1.1.37
   4 H + UroporphyrinogenIII -> 4 CO2 + CoproporphyrinogenIII  (cytosol)
   Genes: mmp0830 and mmp1150

7. (S)-4-Amino-5-oxopentanoate 4,5-aminomutase (rxn01629_c0), EC 5.4.3.8
   5-Aminolevulinate <-> L-Glutamate1-semialdehyde  (cytosol)
   Genes: mmp0224

8. L-glutamate-semialdehyde: NADP+ (rxn06591_c0), EC 1.2.1.70
   H + NADPH + L-Glutamyl-tRNA-Glu <-> NADP + L-Glutamate1-semialdehyde + tRNA-Glu  (cytosol)
   Genes: mmp0088